Vitamin B6 metabolism - Acinetobacter sp. LoGeW2-3
KEGG pathway acig00750
Organism: Acinetobacter sp. LoGeW2-3 (Prokaryotes > Bacteria > other Gammaproteobacteria > Acinetobacter)
Genes are placed on KEGG's reference pathway by orthology. The organism may not use every step.
Only part of this genome's gene assignments is listed here.
Class: Metabolism > Metabolism of cofactors and vitamins

Pyridoxal phosphate biosynthesis, erythrose-4P => pyridoxal-P (module M00124, partly present)
(1) D-Erythrose 4-phosphate <=> 4-Phospho-D-erythronate. Reaction R01825.
(2) 4-Phospho-D-erythronate <=> 2-Oxo-3-hydroxy-4-phosphobutanoate. Reaction R04210.
(3) 2-Oxo-3-hydroxy-4-phosphobutanoate <=> O-Phospho-4-hydroxy-L-threonine. O-Phospho-4-hydroxy-L-threonine + 2-Oxoglutarate <=> 2-Oxo-3-hydroxy-4-phosphobutanoate + L-Glutamate (R05085, EC 2.6.1.52). Catalysed by phosphoserine aminotransferase: BS636_09645.
(4) O-Phospho-4-hydroxy-L-threonine => 2-Amino-3-oxo-4-phosphonooxybutyrate. O-Phospho-4-hydroxy-L-threonine + NAD+ <=> 2-Amino-3-oxo-4-phosphonooxybutyrate + NADH + H+ (R05681, EC 1.1.1.262). Catalysed by 4-hydroxythreonine-4-phosphate dehydrogenase: pdxA (BS636_02200).
(5) 2-Amino-3-oxo-4-phosphonooxybutyrate => 3-Amino-2-oxopropyl phosphate. 2-Amino-3-oxo-4-phosphonooxybutyrate <=> 3-Amino-2-oxopropyl phosphate + CO2 (R07406, EC 1.1.1.262). Catalysed by 4-hydroxythreonine-4-phosphate dehydrogenase: pdxA.
(6) 3-Amino-2-oxopropyl phosphate => Pyridoxine phosphate. Reaction R05838.
(7) Pyridoxine phosphate => Pyridoxal phosphate. Pyridoxine phosphate + Oxygen <=> Hydrogen peroxide + Pyridoxal phosphate (R00278, EC 1.4.3.5). Catalysed by pyridoxamine 5'-phosphate oxidase: pdxH (BS636_04585).

Further reactions
Pyridoxine <=> Pyridoxal. Pyridoxine + Oxygen <=> Pyridoxal + Hydrogen peroxide (R01711, EC 1.4.3.5). Catalysed by pyridoxamine 5'-phosphate oxidase: pdxH.
Pyridoxamine phosphate => Pyridoxal phosphate. Pyridoxamine phosphate + H2O + Oxygen <=> Pyridoxal phosphate + Ammonia + Hydrogen peroxide (R00277, EC 1.4.3.5). Catalysed by pyridoxamine 5'-phosphate oxidase: pdxH.
Pyridoxamine <=> Pyridoxal. Pyridoxamine + H2O + Oxygen <=> Pyridoxal + Ammonia + Hydrogen peroxide (R01710, EC 1.4.3.5). Catalysed by pyridoxamine 5'-phosphate oxidase: pdxH.
